One subsystem of Salmonella_consensus_build_1 - 99287 (wbryant/incognito), a genome-scale metabolic model of Salmonella enterica subsp. enterica serovar Typhimurium str. LT2: 267 reactions and 4 genes (part 2 of 2).

reaction | equation | compartment | EC | gene rule | PMID
GMP transport via diffusion extracellular to periplasm | GMP [extracellular] <-> GMP [periplasm] | several | - | phoE [STM0320] or ompF [STM0999] or ompN [STM1473] or ompC [STM2267] | -
guanosine transport via diffusion extracellular to periplasm | Guanosine [extracellular] <-> Guanosine [periplasm] | several | - | phoE [STM0320] or ompF [STM0999] or ompN [STM1473] or ompC [STM2267] | -
glutathione ox transport via diffusion extracellular to periplasm | Oxidized-glutathione [extracellular] <-> Oxidized-glutathione [periplasm] | several | - | phoE [STM0320] or ompF [STM0999] or ompN [STM1473] or ompC [STM2267] | -
glutathione transport via diffusion extracellular to periplasm | Reduced-glutathione [extracellular] <-> Reduced-glutathione [periplasm] | several | - | phoE [STM0320] or ompF [STM0999] or ompN [STM1473] or ompC [STM2267] | -
GTP transport via diffusion extracellular to periplasm | GTP [extracellular] <-> GTP [periplasm] | several | - | phoE [STM0320] or ompF [STM0999] or ompN [STM1473] or ompC [STM2267] | -
hydrogen peroxide transport via diffusion external | Hydrogen-peroxide [extracellular] <-> Hydrogen-peroxide [periplasm] | several | - | phoE [STM0320] or ompF [STM0999] or ompN [STM1473] or ompC [STM2267] | -
h2s transport via diffusion extracellular to periplasm | Hydrogen-sulfide [extracellular] <-> Hydrogen-sulfide [periplasm] | several | - | phoE [STM0320] or ompF [STM0999] or ompN [STM1473] or ompC [STM2267] | -
hydrogen transport via diffusion extracellular to periplasm | H2 [extracellular] <-> H2 [periplasm] | several | - | phoE [STM0320] or ompF [STM0999] or ompN [STM1473] or ompC [STM2267] | -
3 hydroxycinnamic acid transport via diffusion extracellular to periplasm | 3-hydroxycinnamic-acid [extracellular] <-> 3-hydroxycinnamic-acid [periplasm] | several | - | phoE [STM0320] or ompF [STM0999] or ompN [STM1473] or ompC [STM2267] | -
mercury Hg2 transport via diffusion extracellular to periplasm | Hg2 [extracellular] <-> Hg2 [periplasm] | several | - | phoE [STM0320] or ompF [STM0999] or ompN [STM1473] or ompC [STM2267] | -
L histidine transport via diffusion extracellular to periplasm | L-Histidine [extracellular] <-> L-Histidine [periplasm] | several | - | phoE [STM0320] or ompF [STM0999] or ompN [STM1473] or ompC [STM2267] | -
L homoserine transport via diffusion extracellular to periplasm | L-Homoserine [extracellular] <-> L-Homoserine [periplasm] | several | - | phoE [STM0320] or ompF [STM0999] or ompN [STM1473] or ompC [STM2267] | -
3 3 hydroxyphenyl propionate transport via diffusion extracellular to periplasm | 3-3-hydroxy-phenyl-propionate [extracellular] <-> 3-3-hydroxy-phenyl-propionate [periplasm] | several | - | phoE [STM0320] or ompF [STM0999] or ompN [STM1473] or ompC [STM2267] | -
Hexanoate transport via diffusion extracellular to periplasm | Hexanoate-n-C60 [extracellular] <-> Hexanoate-n-C60 [periplasm] | several | - | phoE [STM0320] or ompF [STM0999] or ompN [STM1473] or ompC [STM2267] | -
Hypoxanthine transport via diffusion extracellular to periplasm | Hypoxanthine [extracellular] <-> Hypoxanthine [periplasm] | several | - | phoE [STM0320] or ompF [STM0999] or ompN [STM1473] or ompC [STM2267] | -
proton transport via diffusion extracellular to periplasm | H [extracellular] <-> H [periplasm] | several | - | ompF [STM0999] or ompN [STM1473] or ompC [STM2267] or phoE [STM0320] | -
L idonate transport via diffusion extracellular to periplasm | L-Idonate [extracellular] <-> L-Idonate [periplasm] | several | - | phoE [STM0320] or ompF [STM0999] or ompN [STM1473] or ompC [STM2267] | -
L isoleucine transport via diffusion extracellular to periplasm | L-Isoleucine [extracellular] <-> L-Isoleucine [periplasm] | several | - | phoE [STM0320] or ompF [STM0999] or ompN [STM1473] or ompC [STM2267] | -
IMP transport via diffusion extracellular to periplasm | IMP [extracellular] <-> IMP [periplasm] | several | - | phoE [STM0320] or ompF [STM0999] or ompN [STM1473] or ompC [STM2267] | -
Indole transport via diffusion extracellular to periplasm | Indole [extracellular] <-> Indole [periplasm] | several | - | phoE [STM0320] or ompF [STM0999] or ompN [STM1473] or ompC [STM2267] | -
inositol transport via diffusion extracellular to periplasm | myo-Inositol [extracellular] <-> myo-Inositol [periplasm] | several | - | phoE [STM0320] or ompF [STM0999] or ompN [STM1473] or ompC [STM2267] | -
isethionate transport via diffusion extracellular to periplasm | Isethionic-acid [extracellular] <-> Isethionic-acid [periplasm] | several | - | phoE [STM0320] or ompF [STM0999] or ompN [STM1473] or ompC [STM2267] | -
potassium transport via diffusion extracellular to periplasm | potassium [extracellular] <-> potassium [periplasm] | several | - | phoE [STM0320] or ompF [STM0999] or ompN [STM1473] or ompC [STM2267] | -
Lactose transport via diffusion extracellular to periplasm | Lactose [extracellular] <-> Lactose [periplasm] | several | - | phoE [STM0320] or ompF [STM0999] or ompN [STM1473] or ompC [STM2267] | -
L leucine transport via diffusion extracellular to periplasm | L-Leucine [extracellular] <-> L-Leucine [periplasm] | several | - | phoE [STM0320] or ompF [STM0999] or ompN [STM1473] or ompC [STM2267] | -
L lysine transport via diffusion extracellular to periplasm | L-Lysine [extracellular] <-> L-Lysine [periplasm] | several | - | phoE [STM0320] or ompF [STM0999] or ompN [STM1473] or ompC [STM2267] | -
L Lyxose transport via diffusion extracellular to periplasm | L-Lyxose [extracellular] <-> L-Lyxose [periplasm] | several | - | phoE [STM0320] or ompF [STM0999] or ompN [STM1473] or ompC [STM2267] | -
L lactate transport via diffusion extracellular to periplasm | L-Lactate [extracellular] <-> L-Lactate [periplasm] | several | - | phoE [STM0320] or ompF [STM0999] or ompN [STM1473] or ompC [STM2267] | -
D Malate transport via diffusion extracellular to periplasm | D-Malate [extracellular] <-> D-Malate [periplasm] | several | - | ompN [STM1473] or ompF [STM0999] or ompC [STM2267] or phoE [STM0320] | -
Malate transport via diffusion extracellular to periplasm | L-Malate [extracellular] <-> L-Malate [periplasm] | several | - | phoE [STM0320] or ompF [STM0999] or ompN [STM1473] or ompC [STM2267] | -
Mannose 6 phosphate transport via diffusion extracellular to periplasm | D-Mannose-6-phosphate [extracellular] <-> D-Mannose-6-phosphate [periplasm] | several | - | phoE [STM0320] or ompF [STM0999] or ompN [STM1473] or ompC [STM2267] | -
2 O alpha mannosyl D glycerate transport via diffusion extracellular to periplasm | 2-alpha-D-Mannosyl-D-glycerate [extracellular] <-> 2-alpha-D-Mannosyl-D-glycerate [periplasm] | several | - | phoE [STM0320] or ompF [STM0999] or ompN [STM1473] or ompC [STM2267] | -
D mannose transport via diffusion extracellular to periplasm | D-Mannose [extracellular] <-> D-Mannose [periplasm] | several | - | phoE [STM0320] or ompF [STM0999] or ompN [STM1473] or ompC [STM2267] | -
melibiose transport via diffusion extracellular to periplasm | Melibiose [extracellular] <-> Melibiose [periplasm] | several | - | phoE [STM0320] or ompF [STM0999] or ompN [STM1473] or ompC [STM2267] | -
D methionine transport via diffusion extracellular to periplasm | D-Methionine [extracellular] <-> D-Methionine [periplasm] | several | - | ompN [STM1473] or ompC [STM2267] or phoE [STM0320] or ompF [STM0999] | -
L methionine S oxide diffusion extracellular | L-Methionine-Sulfoxide [extracellular] <-> L-Methionine-Sulfoxide [periplasm] | several | - | phoE [STM0320] or ompF [STM0999] or ompN [STM1473] or ompC [STM2267] | -
L methionine R oxide diffusion extracellular | L-methionine-R-sulfoxide [extracellular] <-> L-methionine-R-sulfoxide [periplasm] | several | - | phoE [STM0320] or ompF [STM0999] or ompN [STM1473] or ompC [STM2267] | -
L methionine transport via diffusion extracellular to periplasm | L-Methionine [extracellular] <-> L-Methionine [periplasm] | several | - | phoE [STM0320] or ompF [STM0999] or ompN [STM1473] or ompC [STM2267] | -
magnesium Mg2 transport via diffusion extracellular to periplasm | magnesium [extracellular] <-> magnesium [periplasm] | several | - | phoE [STM0320] or ompF [STM0999] or ompN [STM1473] or ompC [STM2267] | -
S methyl L methionine transport via diffusion extracellular to periplasm | S-Methyl-L-methionine [extracellular] <-> S-Methyl-L-methionine [periplasm] | several | - | phoE [STM0320] or ompF [STM0999] or ompN [STM1473] or ompC [STM2267] | -
mannitol transport via diffusion extracellular to periplasm | D-Mannitol [extracellular] <-> D-Mannitol [periplasm] | several | - | phoE [STM0320] or ompF [STM0999] or ompN [STM1473] or ompC [STM2267] | -
Manganese Mn2 transport via diffusion extracellular to periplasm | Mn2 [extracellular] <-> Mn2 [periplasm] | several | - | phoE [STM0320] or ompF [STM0999] or ompN [STM1473] or ompC [STM2267] | -
molybdate transport via diffusion extracellular to periplasm | Molybdate-MoO4 [extracellular] <-> Molybdate-MoO4 [periplasm] | several | - | phoE [STM0320] or ompF [STM0999] or ompN [STM1473] or ompC [STM2267] | -
methanesulfonate transport via diffusion extracellular to periplasm | methanesulfonate [extracellular] <-> methanesulfonate [periplasm] | several | - | phoE [STM0320] or ompF [STM0999] or ompN [STM1473] or ompC [STM2267] | -
nitrious oxide transport via diffusion extracellular to periplasm | Nitrous-oxide [extracellular] <-> Nitrous-oxide [periplasm] | several | - | phoE [STM0320] or ompF [STM0999] or ompN [STM1473] or ompC [STM2267] | -
Nicotinic acid transport via diffusion extracellular to periplasm | Nicotinate [extracellular] <-> Nicotinate [periplasm] | several | - | phoE [STM0320] or ompF [STM0999] or ompN [STM1473] or ompC [STM2267] | -
sodium transport via diffusion extracellular to periplasm | Sodium [extracellular] <-> Sodium [periplasm] | several | - | phoE [STM0320] or ompF [STM0999] or ompN [STM1473] or ompC [STM2267] | -
ammonia transport via diffusion extracellular to periplasm | Ammonium [extracellular] <-> Ammonium [periplasm] | several | - | phoE [STM0320] or ompF [STM0999] or ompN [STM1473] or ompC [STM2267] | -
nickel transport via diffusion extracellular to periplasm | nickel [extracellular] <-> nickel [periplasm] | several | - | phoE [STM0320] or ompF [STM0999] or ompN [STM1473] or ompC [STM2267] | -
NMN transport via diffusion extracellular to periplasm | NMN [extracellular] <-> NMN [periplasm] | several | - | phoE [STM0320] or ompF [STM0999] or ompN [STM1473] or ompC [STM2267] | -
nitrite transport via diffusion extracellular to periplasm | Nitrite [extracellular] <-> Nitrite [periplasm] | several | - | phoE [STM0320] or ompF [STM0999] or ompN [STM1473] or ompC [STM2267] | -
nitrate transport via diffusion extracellular to periplasm | Nitrate [extracellular] <-> Nitrate [periplasm] | several | - | phoE [STM0320] or ompF [STM0999] or ompC [STM2267] or ompN [STM1473] | -
nitric oxide transport via diffusion extracellular to periplasm | Nitric-oxide [extracellular] <-> Nitric-oxide [periplasm] | several | - | phoE [STM0320] or ompF [STM0999] or ompN [STM1473] or ompC [STM2267] | -
superoxide anion transport via diffusion extracellular to periplasm | Superoxide-anion [extracellular] <-> Superoxide-anion [periplasm] | several | - | phoE [STM0320] or ompF [STM0999] or ompN [STM1473] or ompC [STM2267] | -
oxygen transport via diffusion extracellular to periplasm | O2 [extracellular] <-> O2 [periplasm] | several | - | phoE [STM0320] or ompF [STM0999] or ompN [STM1473] or ompC [STM2267] | -
Octanoate transport via diffusion extracellular to periplasm | octanoate-n-C80 [extracellular] <-> octanoate-n-C80 [periplasm] | several | - | phoE [STM0320] or ompF [STM0999] or ompN [STM1473] or ompC [STM2267] | -
ornithine transport via diffusion extracellular to periplasm | Ornithine [extracellular] <-> Ornithine [periplasm] | several | - | phoE [STM0320] or ompF [STM0999] or ompN [STM1473] or ompC [STM2267] | -
Orotate transport via diffusion extracellular to periplasm | Orotate [extracellular] <-> Orotate [periplasm] | several | - | ompN [STM1473] or ompF [STM0999] or phoE [STM0320] or ompC [STM2267] | -
Oxaloacetate transport via diffusion extracellular to periplasm | Oxaloacetate [extracellular] <-> Oxaloacetate [periplasm] | several | 5.3.2.2 | ompN [STM1473] or ompF [STM0999] or phoE [STM0320] or ompC [STM2267] | -
phenethylacetaldehyde transport via diffusion extracellular to periplasm | Phenylacetaldehyde [extracellular] <-> Phenylacetaldehyde [periplasm] | several | - | phoE [STM0320] or ompF [STM0999] or ompN [STM1473] or ompC [STM2267] | -
phenethylamine transport via diffusion extracellular to periplasm | Phenethylamine [extracellular] <-> Phenethylamine [periplasm] | several | - | phoE [STM0320] or ompF [STM0999] or ompN [STM1473] or ompC [STM2267] | -
L phenylalanine transport via diffusion extracellular to periplasm | L-Phenylalanine [extracellular] <-> L-Phenylalanine [periplasm] | several | - | phoE [STM0320] or ompF [STM0999] or ompN [STM1473] or ompC [STM2267] | -
phosphate transport via diffusion extracellular to periplasm | Phosphate [extracellular] <-> Phosphate [periplasm] | several | - | phoE [STM0320] or ompF [STM0999] or ompN [STM1473] or ompC [STM2267] | -
Pantothenate transport via diffusion extracellular to periplasm | R-Pantothenate [extracellular] <-> R-Pantothenate [periplasm] | several | - | phoE [STM0320] or ompF [STM0999] or ompN [STM1473] or ompC [STM2267] | -
propanal transport via diffusion extracellular to periplasm | Propanal [extracellular] <-> Propanal [periplasm] | several | - | phoE [STM0320] or ompF [STM0999] or ompN [STM1473] or ompC [STM2267] | -
propionate transport via diffusion | Propionate-n-C30 [extracellular] <-> Propionate-n-C30 [periplasm] | several | - | ompN [STM1473] or ompF [STM0999] or ompC [STM2267] or phoE [STM0320] | -
3 phenylpropionate transport via diffusion extracellular to periplasm | Phenylpropanoate [extracellular] <-> Phenylpropanoate [periplasm] | several | - | phoE [STM0320] or ompF [STM0999] or ompN [STM1473] or ompC [STM2267] | -
Phosphonate transport via diffusion extracellular to periplasm | Phosphonate [extracellular] <-> Phosphonate [periplasm] | several | - | phoE [STM0320] or ompF [STM0999] or ompN [STM1473] or ompC [STM2267] | -
L Prolinylglycine transport via diffusion extracellular to periplasm | L-Prolinylglycine [extracellular] <-> L-Prolinylglycine [periplasm] | several | - | phoE [STM0320] or ompF [STM0999] or ompN [STM1473] or ompC [STM2267] | -
L proline transport via diffusion extracellular to periplasm | L-Proline [extracellular] <-> L-Proline [periplasm] | several | - | phoE [STM0320] or ompF [STM0999] or ompN [STM1473] or ompC [STM2267] | -
psicoselysine transporter via diffusion extracellular | psicoselysine [extracellular] <-> psicoselysine [periplasm] | several | - | ompC [STM2267] or ompN [STM1473] or phoE [STM0320] or ompF [STM0999] | -
phospho L serine transport via diffusion extracellular to periplasm | O-Phospho-L-serine [extracellular] <-> O-Phospho-L-serine [periplasm] | several | - | phoE [STM0320] or ompF [STM0999] or ompN [STM1473] or ompC [STM2267] | -
putrescine transport via diffusion extracellular to periplasm | Putrescine [extracellular] <-> Putrescine [periplasm] | several | - | phoE [STM0320] or ompF [STM0999] or ompN [STM1473] or ompC [STM2267] | -
pyruvate transport via diffusion extracellular to periplasm | Pyruvate [extracellular] <-> Pyruvate [periplasm] | several | - | phoE [STM0320] or ompF [STM0999] or ompN [STM1473] or ompC [STM2267] | -
Ribose 5 phosphate transport via diffusion extracellular to periplasm | alpha-D-Ribose-5-phosphate [extracellular] <-> alpha-D-Ribose-5-phosphate [periplasm] | several | - | phoE [STM0320] or ompF [STM0999] or ompN [STM1473] or ompC [STM2267] | -
ribose transport via diffusion extracellular to periplasm | D-Ribose [extracellular] <-> D-Ribose [periplasm] | several | - | phoE [STM0320] or ompF [STM0999] or ompN [STM1473] or ompC [STM2267] | -
L rhamnose transport via diffusion extracellular to periplasm | L-Rhamnose [extracellular] <-> L-Rhamnose [periplasm] | several | - | phoE [STM0320] or ompF [STM0999] or ompN [STM1473] or ompC [STM2267] | -
D sorbitol transport via diffusion extracellular to periplasm | D-Sorbitol [extracellular] <-> D-Sorbitol [periplasm] | several | - | phoE [STM0320] or ompF [STM0999] or ompN [STM1473] or ompC [STM2267] | -
L serine transport via diffusion extracellular to periplasm | L-Serine [extracellular] <-> L-Serine [periplasm] | several | - | phoE [STM0320] or ompF [STM0999] or ompN [STM1473] or ompC [STM2267] | -
shikimate transport via diffusion extracellular to periplasm | Shikimate [extracellular] <-> Shikimate [periplasm] | several | - | phoE [STM0320] or ompF [STM0999] or ompN [STM1473] or ompC [STM2267] | -
SO2 transport via diffusion extracellular to periplasm | sulfur-dioxide [extracellular] <-> sulfur-dioxide [periplasm] | several | - | phoE [STM0320] or ompF [STM0999] or ompN [STM1473] or ompC [STM2267] | -
sulfite transport via diffusion extracellular to periplasm | Sulfite [extracellular] <-> Sulfite [periplasm] | several | - | ompN [STM1473] or ompC [STM2267] or phoE [STM0320] or ompF [STM0999] | -
sulfate transport via diffusion extracellular to periplasm | Sulfate [extracellular] <-> Sulfate [periplasm] | several | - | phoE [STM0320] or ompF [STM0999] or ompN [STM1473] or ompC [STM2267] | -
spermidine transport via diffusion extracellular to periplasm | Spermidine [extracellular] <-> Spermidine [periplasm] | several | - | phoE [STM0320] or ompF [STM0999] or ompN [STM1473] or ompC [STM2267] | -
succinate transport via diffusion extracellular to periplasm | Succinate [extracellular] <-> Succinate [periplasm] | several | - | phoE [STM0320] or ompF [STM0999] or ompN [STM1473] or ompC [STM2267] | -
sucrose transport transport via diffusion extracellular to periplasm | Sucrose [extracellular] <-> Sucrose [periplasm] | several | - | phoE [STM0320] or ompF [STM0999] or ompN [STM1473] or ompC [STM2267] | -
sulfoaceate transport via diffusion extracellular to periplasm | sulfoacetate [extracellular] <-> sulfoacetate [periplasm] | several | - | phoE [STM0320] or ompF [STM0999] or ompN [STM1473] or ompC [STM2267] | -
Tartrate transport via diffusion extracellular to periplasm | L-tartrate [extracellular] <-> L-tartrate [periplasm] | several | - | phoE [STM0320] or ompF [STM0999] or ompN [STM1473] or ompC [STM2267] | -
taurine transport via diffusion extracellular to periplasm | Taurine [extracellular] <-> Taurine [periplasm] | several | - | phoE [STM0320] or ompF [STM0999] or ompN [STM1473] or ompC [STM2267] | -
Thiocyanate transport via diffusion extracellular to periplasm | Thiocyanate [extracellular] <-> Thiocyanate [periplasm] | several | - | phoE [STM0320] or ompF [STM0999] or ompN [STM1473] or ompC [STM2267] | -
thymidine transport via diffusion extracellular to periplasm | Thymidine [extracellular] <-> Thymidine [periplasm] | several | - | phoE [STM0320] or ompF [STM0999] or ompN [STM1473] or ompC [STM2267] | -
Thiamine transport via diffusion extracellular to periplasm | Thiamin [extracellular] <-> Thiamin [periplasm] | several | - | phoE [STM0320] or ompF [STM0999] or ompN [STM1473] or ompC [STM2267] | -
phospho L threonine transport via diffusion extracellular to periplasm | L-Threonine-O-3-phosphate [extracellular] <-> L-Threonine-O-3-phosphate [periplasm] | several | - | phoE [STM0320] or ompF [STM0999] or ompN [STM1473] or ompC [STM2267] | -
L threonine transport via diffusion extracellular to periplasm | L-Threonine [extracellular] <-> L-Threonine [periplasm] | several | - | phoE [STM0320] or ompF [STM0999] or ompN [STM1473] or ompC [STM2267] | -
thymine transport via diffusion extracellular to periplasm | Thymine [extracellular] <-> Thymine [periplasm] | several | - | ompN [STM1473] or ompC [STM2267] or phoE [STM0320] or ompF [STM0999] | -
Trimethylamine N oxide transport via diffusion extracellular to periplasm | Trimethylamine-N-oxide [extracellular] <-> Trimethylamine-N-oxide [periplasm] | several | - | phoE [STM0320] or ompF [STM0999] or ompN [STM1473] or ompC [STM2267] | -
Trimethylamine transport via diffusion extracellular to periplasm | trimethylamine [extracellular] <-> trimethylamine [periplasm] | several | - | phoE [STM0320] or ompF [STM0999] or ompN [STM1473] or ompC [STM2267] | -
trehalose transport via diffusion extracellular to periplasm | Trehalose [extracellular] <-> Trehalose [periplasm] | several | - | phoE [STM0320] or ompF [STM0999] or ompN [STM1473] or ompC [STM2267] | -
L tryptophan transport via diffusion extracellular to periplasm | L-Tryptophan [extracellular] <-> L-Tryptophan [periplasm] | several | - | phoE [STM0320] or ompF [STM0999] or ompN [STM1473] or ompC [STM2267] | -
thiosulfate transport via diffusion extracellular to periplasm | Thiosulfate [extracellular] <-> Thiosulfate [periplasm] | several | - | phoE [STM0320] or ompF [STM0999] or ompN [STM1473] or ompC [STM2267] | -
tungstate transport via diffusion extracellular to periplasm | tungstate [extracellular] <-> tungstate [periplasm] | several | - | ompC [STM2267] or ompN [STM1473] or phoE [STM0320] or ompF [STM0999] | -
tyramine transport via diffusion extracellular to periplasm | Tyramine [extracellular] <-> Tyramine [periplasm] | several | - | phoE [STM0320] or ompF [STM0999] or ompN [STM1473] or ompC [STM2267] | -
phopho L tyrosine transport via diffusion extracellular to periplasm | Phosphotyrosine [extracellular] <-> Phosphotyrosine [periplasm] | several | - | phoE [STM0320] or ompF [STM0999] or ompN [STM1473] or ompC [STM2267] | -
L tyrosine transport via diffusion extracellular to periplasm | L-Tyrosine [extracellular] <-> L-Tyrosine [periplasm] | several | - | phoE [STM0320] or ompF [STM0999] or ompN [STM1473] or ompC [STM2267] | -
UDP N acetyl D glucosamine transport via diffusion extracellular to periplasm | UDP-N-acetyl-D-glucosamine [extracellular] <-> UDP-N-acetyl-D-glucosamine [periplasm] | several | - | phoE [STM0320] or ompF [STM0999] or ompN [STM1473] or ompC [STM2267] | -
UDP N acetyl D galactosamine transport via diffusion extracellular to periplasm | UDP-N-acetyl-D-galactosamine [extracellular] <-> UDP-N-acetyl-D-galactosamine [periplasm] | several | - | phoE [STM0320] or ompF [STM0999] or ompN [STM1473] or ompC [STM2267] | -
UDPgalactose transport via diffusion extracellular to periplasm | UDPgalactose [extracellular] <-> UDPgalactose [periplasm] | several | - | phoE [STM0320] or ompF [STM0999] or ompN [STM1473] or ompC [STM2267] | -
UDP D glucuronate transport via diffusion extracellular to periplasm | UDP-D-glucuronate [extracellular] <-> UDP-D-glucuronate [periplasm] | several | - | phoE [STM0320] or ompF [STM0999] or ompN [STM1473] or ompC [STM2267] | -
UDPglucose transport via diffusion extracellular to periplasm | UDPglucose [extracellular] <-> UDPglucose [periplasm] | several | - | phoE [STM0320] or ompF [STM0999] or ompN [STM1473] or ompC [STM2267] | -
UMP transport via diffusion extracellular to periplasm | UMP [extracellular] <-> UMP [periplasm] | several | - | ompF [STM0999] or ompN [STM1473] or ompC [STM2267] or phoE [STM0320] | -
uracil transport via diffusion extracellular to periplasm | Uracil [extracellular] <-> Uracil [periplasm] | several | - | phoE [STM0320] or ompF [STM0999] or ompN [STM1473] or ompC [STM2267] | -
Urea transport via diffusion extracellular to periplasm | Urea [extracellular] <-> Urea [periplasm] | several | - | phoE [STM0320] or ompF [STM0999] or ompN [STM1473] or ompC [STM2267] | -
L valine transport via diffusion extracellular to periplasm | L-Valine [extracellular] <-> L-Valine [periplasm] | several | - | phoE [STM0320] or ompF [STM0999] or ompN [STM1473] or ompC [STM2267] | -
xanthine transport via diffusion extracellular to periplasm | Xanthine [extracellular] <-> Xanthine [periplasm] | several | - | phoE [STM0320] or ompF [STM0999] or ompN [STM1473] or ompC [STM2267] | -
XMP transport via diffusion extracellular to periplasm | Xanthosine-5-phosphate [extracellular] <-> Xanthosine-5-phosphate [periplasm] | several | - | phoE [STM0320] or ompF [STM0999] or ompN [STM1473] or ompC [STM2267] | -
xanthosine transport via diffusion extracellular to periplasm | Xanthosine [extracellular] <-> Xanthosine [periplasm] | several | - | phoE [STM0320] or ompF [STM0999] or ompN [STM1473] or ompC [STM2267] | -
L xylulose transport via diffusion extracellular to periplasm | L-Xylulose [extracellular] <-> L-Xylulose [periplasm] | several | - | phoE [STM0320] or ompF [STM0999] or ompN [STM1473] or ompC [STM2267] | -
D xylose transport via diffusion extracellular to periplasm | D-Xylose [extracellular] <-> D-Xylose [periplasm] | several | - | phoE [STM0320] or ompF [STM0999] or ompN [STM1473] or ompC [STM2267] | -
zinc Zn2 transport via diffusion extracellular to periplasm | Zinc [extracellular] <-> Zinc [periplasm] | several | - | phoE [STM0320] or ompF [STM0999] or ompN [STM1473] or ompC [STM2267] | -
AEP transport via diffusion extracellular to periplasm | 2-Aminoethylphosphonate [extracellular] <-> 2-Aminoethylphosphonate [periplasm] | several | - | phoE [STM0320] or ompF [STM0999] or ompN [STM1473] or ompC [STM2267] | -
4 hydroxyphenylacetate transport via diffusion extracellular to periplasm | 4-Hydroxyphenylacetate [extracellular] <-> 4-Hydroxyphenylacetate [periplasm] | several | - | phoE [STM0320] or ompF [STM0999] or ompN [STM1473] or ompC [STM2267] | -
residual atoms of reaction DMBZIDSYN transport via diffusion extracellular to periplasm | residual-atoms-of-reaction-DMBZIDSYN [extracellular] <-> residual-atoms-of-reaction-DMBZIDSYN [periplasm] | several | - | phoE [STM0320] or ompF [STM0999] or ompN [STM1473] or ompC [STM2267] | -
Salmochelin SX via diffusion extracellular to periplasm | Salmochelin-SX [extracellular] <-> Salmochelin-SX [periplasm] | several | - | phoE [STM0320] or ompF [STM0999] or ompN [STM1473] or ompC [STM2267] | -
D Tagatose transport via diffusion extracellular to periplasm | D-Tagatose [extracellular] <-> D-Tagatose [periplasm] | several | - | phoE [STM0320] or ompF [STM0999] or ompN [STM1473] or ompC [STM2267] | -
Aminoimidazole riboside transport via diffusion extracellular to periplasm | Aminoimidazole-riboside [extracellular] <-> Aminoimidazole-riboside [periplasm] | several | - | phoE [STM0320] or ompF [STM0999] or ompN [STM1473] or ompC [STM2267] | -
Phosphoenolpyruvate transport via diffusion extracellular to periplasm | Phosphoenolpyruvate [extracellular] <-> Phosphoenolpyruvate [periplasm] | several | - | phoE [STM0320] or ompF [STM0999] or ompN [STM1473] or ompC [STM2267] | -
D Glycerate 2 phosphate transport via diffusion extracellular to periplasm | D-Glycerate-2-phosphate [extracellular] <-> D-Glycerate-2-phosphate [periplasm] | several | - | phoE [STM0320] or ompF [STM0999] or ompN [STM1473] or ompC [STM2267] | -
3 Phospho D glycerate transport via diffusion extracellular to periplasm | 3-Phospho-D-glycerate [extracellular] <-> 3-Phospho-D-glycerate [periplasm] | several | - | phoE [STM0320] or ompF [STM0999] or ompN [STM1473] or ompC [STM2267] | -
Tetrathionate transport via diffusion extracellular to periplasm | Tetrathionate [extracellular] <-> Tetrathionate [periplasm] | several | - | phoE [STM0320] or ompF [STM0999] or ompN [STM1473] or ompC [STM2267] | -
Formamide transport via diffusion extracellular to periplasm | Formamide [extracellular] <-> Formamide [periplasm] | several | - | phoE [STM0320] or ompF [STM0999] or ompN [STM1473] or ompC [STM2267] | -
D Tartrate transport via diffusion extracellular to periplasm | D-tartrate [extracellular] <-> D-tartrate [periplasm] | several | - | phoE [STM0320] or ompF [STM0999] or ompN [STM1473] or ompC [STM2267] | -
Ferrioxamine G transport via diffusion extracellular to periplasm | Ferrioxamine-G [extracellular] <-> Ferrioxamine-G [periplasm] | several | - | phoE [STM0320] or ompF [STM0999] or ompN [STM1473] or ompC [STM2267] | -
Ferrioxamine E transport via diffusion extracellular to periplasm | Ferrioxamine-E [extracellular] <-> Ferrioxamine-E [periplasm] | several | - | phoE [STM0320] or ompF [STM0999] or ompN [STM1473] or ompC [STM2267] | -
Ferrioxamine B transport via diffusion extracellular to periplasm | Ferrioxamine-B [extracellular] <-> Ferrioxamine-B [periplasm] | several | - | phoE [STM0320] or ompF [STM0999] or ompN [STM1473] or ompC [STM2267] | -
deoxyribose transport via diffusion extracellular to periplasm | 2-Deoxy-D-ribose [extracellular] <-> 2-Deoxy-D-ribose [periplasm] | several | - | phoE [STM0320] or ompF [STM0999] or ompN [STM1473] or ompC [STM2267] | -

Subsystem: Transport Outer Membrane Porin